Galactose metabolism in [Bacteroides] pectinophilus ATCC 43243
Subsystem of . (ModelSEED/MicrobiomeNotebooks), a genome-scale metabolic model of [Bacteroides] pectinophilus ATCC 43243. It holds 13 reactions and 11 genes.
The model file names no subsystems; reactions are grouped by the subsystem or pathway that their identifiers have in BiGG, VMH, KEGG or MetaCyc, so a group may be only a fragment of its pathway.

reaction | equation | compartment | EC | gene rule | PMID
UDPglucose 4-epimerase | UDP-glucose <-> UDP-galactose | cytosol | 5.1.3.2 | IIKDLL_00440 or IIKDLL_00815 or IIKDLL_12655 or IIKDLL_12970 or IIKDLL_13810 | -
UDP-D-galactopyranose furanomutase | UDP-galactose <-> UDP-D-galacto-1,4-furanose | cytosol | 5.4.99.9 | IIKDLL_00510 | -
Galactitol-1-phosphate:NAD oxidoreductase | NAD + Galactitol 1-phosphate <-> NADH + H+ + D-Tagatose 6-phosphate | cytosol | 1.1.1.-, 1.1.1.251 | IIKDLL_09025 | -
UTP:D-Tagatose 6-phosphate 1-phosphotransferase | UTP + D-Tagatose 6-phosphate -> UDP + H+ + D-Tagatose 1,6-biphosphate | cytosol | 2.7.1.11 | IIKDLL_03275 or IIKDLL_13685 | -
ATP:D-tagatose-6-phosphate 1-phosphotransferase | ATP + D-Tagatose 6-phosphate <-> ADP + H+ + D-Tagatose 1,6-biphosphate | cytosol | 2.7.1.11, 2.7.1.144, 2.7.1.56 | IIKDLL_03275 or IIKDLL_13685 | -
ITP:D-Tagatose 6-phosphate 1-phosphotransferase | ITP + D-Tagatose 6-phosphate <-> H+ + IDP + D-Tagatose 1,6-biphosphate | cytosol | 2.7.1.11 | IIKDLL_03275 or IIKDLL_13685 | -
CTP:D-Tagatose 6-phosphate 1-phosphotransferase | CTP + D-Tagatose 6-phosphate -> H+ + CDP + D-Tagatose 1,6-biphosphate | cytosol | 2.7.1.11 | IIKDLL_03275 or IIKDLL_13685 | -
N-Acetyl-D-galactosamine 6-phosphate amidohydrolase | H2O + N-Acetyl-D-galactosamine 6-phosphate <-> Acetate + D-Galactosamine 6-phosphate | cytosol | 3.5.1.25 | IIKDLL_05330 | -
UDPgalactose:D-glucose 4-beta-D-galactosyltransferase | UDP + LACT -> D-Glucose + UDP-galactose | cytosol | 2.4.1.22 | - | -
melibiose galactohydrolase | H2O + Melibiose -> D-Glucose + Galactose | cytosol | 3.2.1.22 | - | -
D-galactose 1-epimerase | Galactose <-> alpha-D-Galactose | cytosol | - | IIKDLL_09245 | -
ATP:D-galactose 1-phosphotransferase | ATP + Galactose -> D-Galactose 1-phosphate + ADP + H+ | cytosol | 2.7.1.6 | - | -
UDPglucose:alpha-D-galactose-1-phosphate uridylyltransferase | UDP-glucose + D-Galactose 1-phosphate -> UDP-galactose + Glucose-1-phosphate | cytosol | 2.7.7.12 | - | -